120959.22 (emmamglass/ProbioticsAndWomensHealth): Metabolism of xenobiotics by cytochrome P450
Organism: Mycobacterium kubicae
29 reactions and 19 genes.
The model file names no subsystems; reactions are grouped by the subsystem or pathway that their identifiers have in BiGG, VMH, KEGG or MetaCyc, so a group may be only a fragment of its pathway.
The model names genes by KEGG entries, such as fal:FRAAL3740. These are probably homologs, not this organism's own genes.

1. bromobenzene-3,4-oxide hydrolase (rxn04874_c), EC 3.3.2.9
   Bromobenzene-3,4-oxide + H2O <-> Bromobenzene-3,4-dihydrodiol  (cytosol)
   Genes: fal:FRAAL3740

2. (1R,2S)-naphthalene 1,2-oxide hydrolase (rxn15644_c), EC 3.3.2.9
   (1R,2S)-Naphthalene epoxide + H2O <-> trans-1,2-Dihydronaphthalene-1,2-diol  (cytosol)
   Genes: fal:FRAAL3740

3. epoxide hydrolase (rxn16247_c), EC 3.3.2.9
   2,3-Epoxyaflatoxin B1 + H2O <-> Aflatoxin B1 diol  (cytosol)
   Genes: fal:FRAAL3740

4. microsomal epoxide hydrolase (rxn16254_c), EC 3.3.2.9
   1a,11b-Dihydro-4,9-dimethylbenz[a]anthra[3,4-b]oxirene + H2O <-> trans-3,4-Dihydro-3,4-dihydroxy-7,12-dimethylbenz[a]anthracene  (cytosol)
   Genes: fal:FRAAL3740

5. (1S,2R)-naphthalene 1,2-oxide hydrolase (rxn32737_c), EC 3.3.2.9
   (1S,2R)-Naphthalene epoxide + H2O <-> 1,2-Dihydronaphthalene-1,2-diol  (cytosol)
   Genes: fal:FRAAL3740

6. benzo[a]pyrene-7,8-oxide hydrolase (rxn15651_c), EC 3.3.2.9
   Benzo[a]pyrene-7,8-oxide + H2O <-> Benzo[a]pyrene-cis-7,8-dihydrodiol  (cytosol)
   Genes: fal:FRAAL3740

7. 7,8-dihydro-7-hydroxy-8-S-glutathionyl-benzo[a]pyrene hydrolase (rxn15652_c), EC 2.5.1.18
   GSH + Benzo[a]pyrene-cis-7,8-dihydrodiol <-> 7,8-Dihydro-7-hydroxy-8-S-glutathionyl-benzo[a]pyrene + H2O  (cytosol)
   Genes: syr:SynRCC307_0797 or abs:AZOBR_p1130155

8. 1-nitronaphthalene-5,6-oxide hydrolase (rxn04834_c), EC 3.3.2.9
   1-Nitronaphthalene-5,6-oxide + H2O <-> 1,2-Dihydro-5-nitro-1,2-naphthalenediol  (cytosol)
   Genes: fal:FRAAL3740

9. microsomal epoxide hydrolase (rxn16280_c), EC 3.3.2.9
   7,12-Dimethylbenz[a]anthracene 5,6-oxide + H2O <-> trans-5,6-Dihydro-5,6-dihydroxy-7,12-dimethylbenz[a]anthracene  (cytosol)
   Genes: fal:FRAAL3740

10. bromobenzene-2,3-oxide hydrolase (rxn04875_c), EC 3.3.2.9
   Bromobenzene-2,3-oxide + H2O <-> Bromobenzene-2,3-dihydrodiol  (cytosol)
   Genes: fal:FRAAL3740

11. glutathione-S-transferase (rxn16246_c), EC 2.5.1.18
   GSH + 2,3-Epoxyaflatoxin B1 <-> Aflatoxin B1exo-8,9-epoxide-GSH  (cytosol)
   Genes: syr:SynRCC307_0797 or abs:AZOBR_p1130155

12. 1,1-Dichloroethylene-Epoxide:Glutathione S-(Chloroepoxyethyl)Transferase [2-(S-Glutathionyl)Acetyl-Chloride-Forming] (rxn04895_c), EC 2.5.1.18
   2,2-Dichlorooxirane + GSH <-> 2-(S-Glutathionyl)acetyl chloride + Cl- + H+  (cytosol)
   Genes: syr:SynRCC307_0797 or abs:AZOBR_p1130155

13. Trichloroethene:Glutathione S-(1,2-Dichlorovinyl)Transferase (rxn04903_c), EC 2.5.1.18
   TCE + GSH <-> DCVG + H+ + Cl-  (cytosol)
   Genes: syr:SynRCC307_0797 or abs:AZOBR_p1130155

14. 2-(S-Glutathionyl)Acetyl-Chloride:Glutathione 2-(S-Glutathionyl)Acetyltransferase (rxn07181_c), EC 2.5.1.18
   GSH + 2-(S-Glutathionyl)acetyl chloride <-> 2-(S-Glutathionyl)acetyl glutathione + H+ + Cl-  (cytosol)
   Genes: syr:SynRCC307_0797 or abs:AZOBR_p1130155

15. Chloroacetyl-Chloride:Glutathione S-Chloroacetyltransferase (rxn04896_c), EC 2.5.1.18
   Chloroacetyl chloride + GSH <-> S-(2-Chloroacetyl)glutathione + H+ + Cl-  (cytosol)
   Genes: syr:SynRCC307_0797 or abs:AZOBR_p1130155

16. 1-Nitro-5-Hydroxy-6-Glutathionyl-5,6-Dihydronaphthalene Glutathione-Lyase (Epoxide-Forming) (rxn04832_c), EC 2.5.1.18
   GSH + 1-Nitronaphthalene-5,6-oxide <-> 1-Nitro-5-hydroxy-6-glutathionyl-5,6-dihydronaphthalene  (cytosol)
   Genes: syr:SynRCC307_0797 or abs:AZOBR_p1130155

17. 1-Nitro-7-Hydroxy-8-Glutathionyl-7,8-Dihydronaphthalene Glutathione-Lyase (Epoxide-Forming) (rxn04830_c), EC 2.5.1.18
   1-Nitronaphthalene-7,8-oxide + GSH <-> 1-Nitro-7-hydroxy-8-glutathionyl-7,8-dihydronaphthalene  (cytosol)
   Genes: syr:SynRCC307_0797 or abs:AZOBR_p1130155

18. 2,3-Dihydro-2-S-Glutathionyl-3-Hydroxy Bromobenzene Glutathione-Lyase (Epoxide-Forming) (rxn04873_c), EC 2.5.1.18
   GSH + Bromobenzene-2,3-oxide <-> 2,3-Dihydro-2-S-glutathionyl-3-hydroxy bromobenzene  (cytosol)
   Genes: syr:SynRCC307_0797 or abs:AZOBR_p1130155

19. (1S)-Hydroxy-(2S)-Glutathionyl-1,2-Dihydronaphthalene Glutathione-Lyase (Epoxide-Forming) (rxn04811_c), EC 2.5.1.18
   GSH + (1S,2R)-Naphthalene epoxide <-> (1S)-Hydroxy-(2S)-glutathionyl-1,2-dihydronaphthalene  (cytosol)
   Genes: syr:SynRCC307_0797 or abs:AZOBR_p1130155

20. S-(2,2-Dichloro-1-Hydroxy)Ethyl-Glutathione 2,2-Dichloroacetaldehyde-Lyase (Glutathione-Forming) (rxn04894_c), EC 2.5.1.18
   2,2-Dichloroacetaldehyde + GSH <-> S-(2,2-Dichloro-1-hydroxy)ethyl glutathione  (cytosol)
   Genes: syr:SynRCC307_0797 or abs:AZOBR_p1130155

21. 4,5-Dihydro-4-Hydroxy-5-S-Glutathionyl-Benzo[A]Pyrene Glutathione-Lyase (Epoxide-Forming) (rxn04886_c), EC 2.5.1.18
   Benzo[a]pyrene-4,5-oxide + GSH <-> 4,5-Dihydro-4-hydroxy-5-S-glutathionyl-benzo[a]pyrene  (cytosol)
   Genes: syr:SynRCC307_0797 or abs:AZOBR_p1130155

22. 2-Bromoacetaldehyde:Glutathione S-(Formylmethyl)Transferase (rxn31883_c), EC 2.5.1.18
   2-Bromoacetaldehyde + GSH <-> HBr + S-(Formylmethyl)glutathione + H+  (cytosol)
   Genes: syr:SynRCC307_0797 or abs:AZOBR_p1130155

23. 1,2-Dibromoethane:Glutathione Ethylenetransferase (rxn32152_c), EC 2.5.1.18
   1,2-Dibromoethane + GSH <-> Glutathione episulfonium ion + H+ + 2 HBr  (cytosol)
   Genes: syr:SynRCC307_0797 or abs:AZOBR_p1130155

24. (1R)-Glutathionyl-(2R)-Hydroxy-1,2-Dihydronaphthalene Glutathione-Lyase (Epoxide-Forming) (rxn04810_c), EC 2.5.1.18
   GSH + (1S,2R)-Naphthalene epoxide <-> (1R)-Glutathionyl-(2R)-hydroxy-1,2-dihydronaphthalene  (cytosol)
   Genes: syr:SynRCC307_0797 or abs:AZOBR_p1130155

25. 3,4-Dihydro-3-Hydroxy-4-S-Glutathionyl Bromobenzene Glutathione-Lyase (Epoxide-Forming) (rxn04872_c), EC 2.5.1.18
   GSH + Bromobenzene-3,4-oxide <-> 3,4-Dihydro-3-hydroxy-4-S-glutathionyl bromobenzene  (cytosol)
   Genes: syr:SynRCC307_0797 or abs:AZOBR_p1130155

26. 1-Nitro-5-Glutathionyl-6-Hydroxy-5,6-Dihydronaphthalene Glutathione-Lyase (Epoxide-Forming) (rxn04833_c), EC 2.5.1.18
   GSH + 1-Nitronaphthalene-5,6-oxide <-> 1-Nitro-5-glutathionyl-6-hydroxy-5,6-dihydronaphthalene  (cytosol)
   Genes: syr:SynRCC307_0797 or abs:AZOBR_p1130155

27. (1R)-Hydroxy-(2R)-Glutathionyl-1,2-Dihydronaphthalene Glutathione-Lyase (Epoxide-Forming) (rxn04809_c), EC 2.5.1.18
   GSH + (1R,2S)-Naphthalene epoxide <-> (1R)-Hydroxy-(2R)-glutathionyl-1,2-dihydronaphthalene  (cytosol)
   Genes: syr:SynRCC307_0797 or abs:AZOBR_p1130155

28. 1-Nitro-7-Glutathionyl-8-Hydroxy-7,8-Dihydronaphthalene Glutathione-Lyase (Epoxide-Forming) (rxn04831_c), EC 2.5.1.18
   GSH + 1-Nitronaphthalene-7,8-oxide <-> 1-Nitro-7-glutathionyl-8-hydroxy-7,8-dihydronaphthalene  (cytosol)
   Genes: syr:SynRCC307_0797 or abs:AZOBR_p1130155

29. Trichloroethanol:NAD+ oxidoreductase (rxn32682_c), EC 1.1.1.1
   Chloral hydrate + NADH + H+ <-> Trichloroethanol + H2O + NAD  (cytosol)
   Genes: gpo:GPOL_c28920 or mlo:mlr1178 or pact:CA264_20025 or rpb:RPB_1148 or mmi:MMAR_2782 or mdx:BTO20_12475 or acac:EYQ97_13520 or rrz:CS378_05535 or mit:OCO_22960 or esi:Exig_1536 or lbj:LBJ_2359 or aau:AAur_1866 or mce:MCAN_01681 or mit:OCO_26870 or bts:Btus_1061 or mfj:MFLOJ_41770

Genes: fal:FRAAL3740, syr:SynRCC307_0797, abs:AZOBR_p1130155, gpo:GPOL_c28920, mlo:mlr1178, pact:CA264_20025, rpb:RPB_1148, mmi:MMAR_2782, mdx:BTO20_12475, acac:EYQ97_13520, rrz:CS378_05535, mit:OCO_22960, esi:Exig_1536, lbj:LBJ_2359, aau:AAur_1866, mce:MCAN_01681, mit:OCO_26870, bts:Btus_1061, mfj:MFLOJ_41770